Latilactobacillus_curvatus_ELA204100_testmultiplegenomes (TheMEMOLab/SalmonMicrobialGenomeAtlas_SMGA): genome-scale metabolic model of Latilactobacillus curvatus
File Latilactobacillus_curvatus_ELA204100_testmultiplegenomes.mat in the GitHub repository TheMEMOLab/SalmonMicrobialGenomeAtlas_SMGA.
Created by DEMETER, Molecular Systems Physiology group

The model has 785 reactions, 766 metabolites and 526 genes. Metabolites by compartment: cytosol 669, extracellular space 97.

Subsystems (reactions, genes):
- Transport, extracellular: 107, 100
- Exchange/demand reaction: 104, 107
- Glycerophospholipid metabolism: 99, 14
- Nucleotide interconversion: 50, 34
- Cell wall biosynthesis: 46, 32
- Glycolysis/gluconeogenesis: 31, 27
- Lipopolysaccharide biosynthesis: 30, 3
- Pyrimidine synthesis: 21, 10
- Pyruvate metabolism: 18, 25
- Peptide metabolism: 18, 1
- Ubiquinone and other terpenoid-quinone biosynthesis: 15, 0
- Purine synthesis: 13, 15
- Folate metabolism: 13, 9
- Pentose phosphate pathway: 13, 12
- Fatty acid oxidation: 12, 3
- Aminosugar metabolism: 11, 12
- Lysine metabolism: 9, 7
- CoA synthesis: 9, 6
- NAD metabolism: 9, 5
- Galactose metabolism: 8, 13
- Methionine and cysteine metabolism: 8, 13
- Starch and sucrose metabolism: 8, 7
- Vitamin B12 metabolism: 7, 1
- Alanine and aspartate metabolism: 7, 8
- Glycine, serine, alanine, and threonine metabolism: 7, 10
- Terpenoid backbone biosynthesis: 7, 4
- Fatty acid synthesis: 6, 1
- Reactions with no subsystem: 6, 10
- Phenylalanine metabolism: 6, 7
- Pyrimidine catabolism: 5, 4
- Squalene and cholesterol synthesis: 5, 5
- Fructose and mannose metabolism: 5, 6
- Thiamine metabolism: 5, 6
- Propanoate metabolism: 4, 3
- Nucleotide salvage pathway: 4, 4
- Citric acid cycle: 4, 4
- Arginine and proline metabolism: 4, 3
- Cholesterol metabolism: 4, 3
- Vitamin B2 metabolism: 4, 4
- Valine, leucine, and isoleucine metabolism: 3, 4
- Purine catabolism: 3, 3
- Glutathione metabolism: 3, 2
- Glutamate metabolism: 3, 4
- Inositol phosphate metabolism: 3, 1
- Glyoxylate and dicarboxylate metabolism: 3, 2
- Pentose and glucuronate interconversions: 2, 3
- Urea cycle: 2, 2
- Nucleotide sugar metabolism: 2, 7
- Histone phosphorylation: 2, 4
- Vitamin B6 metabolism: 2, 1
- ROS detoxification: 2, 3
- Tryptophan metabolism: 1, 1
- Butanoate metabolism: 1, 1
- Benzoate degradation: 1, 1
- Heme synthesis: 1, 3
- Biosynthesis of siderophore group nonribosomal peptides: 1, 2
- Oxidative phosphorylation: 1, 1
- Lipoate metabolism: 1, 1
- Carbon fixation in photosynthetic organisms: 1, 0
- Selenoamino acid metabolism: 1, 1
- Plant polysaccharide degradation: 1, 1
- Others: 1, 1
- Sulfur metabolism: 1, 2
- Tyrosine metabolism: 1, 2